One subsystem of KBase model GCF_000764535.1, a genome-scale metabolic model of Sphingomonas taxi: 3 reactions and 7 genes.
The model file names no subsystems; reactions are grouped by the subsystem or pathway that their identifiers have in BiGG, VMH, KEGG or MetaCyc, so a group may be only a fragment of its pathway.

1. ATP:glycerol 3-phosphotransferase, EC 2.7.1.30
   ATP + Glycerol <=> ADP + H+ + Glycerol-3-phosphate  (cytosol)
   Genes: MC45_RS02150
   KEGG R00847

2. Glycerol:NAD+ oxidoreductase, EC 1.1.1.-, 1.1.1.1, 1.1.1.21
   NAD + Glycerol <=> NADH + H+ + D-Glyceraldehyde  (cytosol)
   Genes: MC45_RS05200 and MC45_RS00085 and MC45_RS16660 and MC45_RS16910
   KEGG R01036

3. D-Glyceraldehyde:NAD+ oxidoreductase, EC 1.2.1.3
   H2O + NAD + D-Glyceraldehyde => NADH + 2 H+ + Glycerate  (cytosol)
   Genes: MC45_RS16655 and MC45_RS00970
   KEGG R01752

Genes: MC45_RS02150, MC45_RS05200, MC45_RS00085, MC45_RS16660, MC45_RS16910, MC45_RS16655, MC45_RS00970

Subsystem: Glycerolipid metabolism